De Novo Triacylglycerol Biosynthesis TG(22:2(13Z,16Z)/24:0/24:0) (SMP0077092, PW078108)

Organism: Bos taurus
Category: Metabolic

Summary
A triglyceride (TG, triacylglycerol, TAG, or triacylglyceride) is an ester derived from glycerol and three fatty acids. Triglycerides are the main constituents of body fat in humans and other animals, as well as vegetable fat. They are also present in the blood to enable the bidirectional transference of adipose fat and blood glucose from the liver, and are a major component of human skin oils (Wikipedia). De novo biosynthesis of triglycerides is also known as the phosphatidic acid pathway, and it is mainly associated with the liver and adipose tissue. All membrane-localized enzymes are coloured dark green in the image. First, dihydroxyacetone phosphate (or glycerone phosphate) from glycolysis is used by the cytosolic enzyme glycerol-3-phosphate dehydrogenase [NAD(+)] to synthesize sn-glycerol 3-phosphate. Second, the mitochondrial outer membrane enzyme glycerol-3-phosphate acyltransferase esterifies an acyl-group to the sn-1 position of sn-glycerol 3-phosphate to form 1-acyl-sn-glycerol 3-phosphate (lysophosphatidic acid or LPA). The next three steps are localized to the endoplasmic reticulum membrane. The enzyme 1-acyl-sn-glycerol-3-phosphate acyltransferase converts LPA into phosphatidic acid (1,2-diacyl-sn-glycerol 3-phosphate) by esterifying an acyl-group to the sn-2 position of the glycerol backbone. Next, magnesium-dependent phosphatidate phosphatase catalyzes the conversion of phosphatidic acid into diacylglycerol. Last, the enzyme diacylglycerol O-acyltransferase synthesizes triacylglycerol from diacylglycerol and a fatty acyl-CoA.

Steps
1. NADH + Dihydroxyacetone phosphate + Hydrogen Ion => NAD + Glycerol 3-phosphate; catalysed by Glycerol-3-phosphate dehydrogenase [NAD(+)], cytoplasmic (GPD1)
2. Docosadienoyl-CoA + Glycerol 3-phosphate => Coenzyme A + LPA(22:2(13Z,16Z)/0:0); catalysed by Dihydroxyacetone phosphate acyltransferase (GNPAT)
3. Transport: LPA(22:2(13Z,16Z)/0:0) [Mitochondrial Outer Membrane] => LPA(22:2(13Z,16Z)/0:0) [Endoplasmic Reticulum Membrane]
4. Tetracosanoyl-CoA + LPA(22:2(13Z,16Z)/0:0) => Coenzyme A + PA(22:2(13Z,16Z)/24:0); catalysed by 1-acyl-sn-glycerol-3-phosphate acyltransferase alpha (AGPAT1)
5. Water + PA(22:2(13Z,16Z)/24:0) => Phosphate + DG(22:2(13Z,16Z)/24:0/0:0); catalysed by Lipin 1 (LPIN1)
6. Tetracosanoyl-CoA + DG(22:2(13Z,16Z)/24:0/0:0) => Coenzyme A + TG(22:2(13Z,16Z)/24:0/24:0); catalysed by Diacylglycerol O-acyltransferase 1 (DGAT1)

Linked pathways
Glycolysis via Dihydroxyacetone phosphate

Proteins
Glycerol-3-phosphate dehydrogenase [NAD(+)], cytoplasmic (GPD1, Q5EA88); Dihydroxyacetone phosphate acyltransferase (GNPAT, A4IF87); Lipin 1 (LPIN1, E1BPE8); Diacylglycerol O-acyltransferase 1 (DGAT1, Q8MK44); 1-acyl-sn-glycerol-3-phosphate acyltransferase alpha (AGPAT1, Q95JH2)

Metabolites
Coenzyme A; DG(22:2(13Z,16Z)/24:0/0:0); Dihydroxyacetone phosphate; Docosadienoyl-CoA; Glycerol 3-phosphate; Hydrogen Ion; LPA(22:2(13Z,16Z)/0:0); NAD; NADH; PA(22:2(13Z,16Z)/24:0); Phosphate; TG(22:2(13Z,16Z)/24:0/24:0); Tetracosanoyl-CoA; Water